One subsystem of AGORA2 Acinetobacter baumannii SDF, a genome-scale metabolic model of Acinetobacter baumannii SDF, version 2.01: 3 reactions and 7 genes.

reaction | equation | compartment | EC | gene rule | PMID
Superoxide Dismutase | 2 proton + 2 superoxide -> Hydrogen peroxide + O2 | cytosol | 1.15.1.1 | Acinetobacter_baumannii_SDF__.RAST.CDS.1120 or Acinetobacter_baumannii_SDF__.RAST.CDS.316 | -
hydrogen peroxide reductase (thioredoxin) | Hydrogen peroxide + Reduced thioredoxin -> 2 Water + Oxidized thioredoxin | cytosol | 1.11.1.7 | Acinetobacter_baumannii_SDF__.RAST.CDS.464 or Acinetobacter_baumannii_SDF__.RAST.CDS.465 or Acinetobacter_baumannii_SDF__.RAST.CDS.2800 | -
Hydrogen-Peroxide:Hydrogen-Peroxide Oxidoreductase Ec:1.11.1.6 | 2 Hydrogen peroxide -> 2 Water + O2 | cytosol | 1.11.1.6 | Acinetobacter_baumannii_SDF__.RAST.CDS.3609 or Acinetobacter_baumannii_SDF__.RAST.CDS.3402 | -

Subsystem: ROS detoxification